One subsystem of mitoMAP (james-os/Metabolic-pipeline), a genome-scale metabolic model of Mus musculus: 11 reactions and 16 genes.

1. TRPO2 L-Tryptophan + Oxygen --> L-Formylkynurenine, EC 1.13.11.11, 1.13.11.52
   Oxygen + L-Tryptophan → L-Formylkynurenine  (cytosol)
   Genes: Tdo2 or Ido1 or ENSG00000151790 or ENSG00000131203

2. FKYNH L-Formylkynurenine + H2O --> Formate + L-Kynurenine, EC 3.5.1.9
   L-Formylkynurenine + H2O → L-Kynurenine + Formate + H  (cytosol)
   Genes: Afmid or ENSG00000183077

3. KYN3OX L-Kynurenine + Oxygen + NADPH + H+ --> 3-Hydroxy-L-kynurenine + NADP+ + H2O, EC 1.14.13.9
   L-Kynurenine + H + NADPH + Oxygen → H2O + 3-Hydroxy-L-kynurenine + NADP  (cytosol)
   Genes: Kmo or ENSG00000117009

4. HKYNH 3-Hydroxy-L-kynurenine + H2O --> 3-Hydroxyanthranilate + L-Alanine, EC 3.7.1.3
   H2O + 3-Hydroxy-L-kynurenine ⇌ 3-Hydroxyanthranilate + L-Alanine  (cytosol)
   Genes: Kynu or ENSG00000115919

5. 3HAO 3-Hydroxyanthranilate + Oxygen --> 2-Amino-3-carboxymuconate semialdehyde, EC 1.13.11.6
   3-Hydroxyanthranilate + Oxygen → 2-Amino-3-carboxymuconate semialdehyde + H  (cytosol)
   Genes: Haao or ENSG00000162882

6. PCLAD 2-Amino-3-carboxymuconate semialdehyde --> 2-Aminomuconate semialdehyde + CO2, EC 4.1.1.45
   2-Amino-3-carboxymuconate semialdehyde + H → 2-Aminomuconate semialdehyde + CO2  (cytosol)
   Genes: Acmsd or ENSG00000153086

7. r0645 2-Aminomuconate semialdehyde + NAD+ + H2O --> 2-Aminomuconate + H+ + NADH
   2-Aminomuconate semialdehyde + H2O + NAD → 2-Aminomuconate + 2 H + NADH  (cytosol)
   Genes: unknown gene

8. AMCOXO 2-Aminomuconate + NADPH + H+ + H2O --> 2-Oxoadipate + Ammonia + NADP+, EC 1.5.1.-
   2-Aminomuconate + H2O + H + NADPH → 2-Oxoadipate + NADP + Ammonia  (cytosol)
   Genes: unknown gene

9. 2OXOADPTmB mitoMap oxodicarboxylate carrier (ODC) - oxoadipate (in) for oxoglutarate (out)
   2-Oxoadipate [cytosol] + Proton Motive Force [cytosol] + 2-Oxoglutarate [mitochondrion] + H [cytosol] → 2-Oxoadipate [mitochondrion] + Proton Motive Force [mitochondrion] + 2-Oxoglutarate [cytosol] + H [mitochondrion]
   Genes: Slc25a21 or ENSG00000183032

10. 2OXOADPTmC mitoMap oxodicarboxylate carrier (ODC) reverse - oxoadipate (out) for oxoglutarate (in)
   2-Oxoadipate [mitochondrion] + Proton Motive Force [cytosol] + 2-Oxoglutarate [cytosol] + H [cytosol] → 2-Oxoadipate [cytosol] + Proton Motive Force [mitochondrion] + 2-Oxoglutarate [mitochondrion] + H [mitochondrion]
   Genes: Slc25a21 or ENSG00000183032

11. AMCOXO2 mitoMap 2-Aminomuconate + NADH + H+ + H2O --> 2-Oxoadipate + NH3 + NAD+
   2-Aminomuconate + H2O + H + NADH → 2-Oxoadipate + NAD + Ammonia  (cytosol)
   Genes: unknown gene

Subsystem: Tryptophan Metabolism